A KEGG organism pathway
Organism: Streptococcus thermophilus S9 (Prokaryotes > Bacteria > Bacilli > Streptococcus) (part 3 of 4)
Projected from a reference pathway through KEGG orthologs, so not all of it need apply to this organism.

[Reaction sequence 41 (genes listed for only part of it)]
Step 1: GMP <=> Guanosine. GMP + H2O <=> Guanosine + Orthophosphate (R01227, EC 3.1.3.5). Catalysed by 5'-nucleotidase / UDP-sugar diphosphatase: AVT04_00265.
Step 2: Guanosine <=> Guanine. Guanosine + Orthophosphate <=> Guanine + alpha-D-Ribose 1-phosphate (R02147, EC 2.4.2.1). Catalysed by purine-nucleoside phosphorylase: AVT04_09230; purine-nucleoside phosphorylase: AVT04_09245.
Step 3: Guanine <=> Xanthine. Reaction R01676. No gene is listed for this step.
Step 4: Xanthine <=> Urate. Reaction R02103 or R02107. No gene is listed for this step.

[Further reactions]
3-Oxopropanoate <=> 3-Hydroxypropanoate. 3-Hydroxypropanoate + NADP+ <=> 3-Oxopropanoate + NADPH + H+ (R09289, EC 1.1.1.-). Catalysed by 3-hydroxy acid dehydrogenase / malonic semialdehyde reductase: AVT04_01410.
2-Hydroxymuconate <=> gamma-Oxalocrotonate (R03966, EC 5.3.2.6). Catalysed by 4-oxalocrotonate tautomerase: AVT04_09195.
2-Hydroxy-5-methyl-cis,cis-muconate <=> 2-Oxo-5-methyl-cis-muconate (R05389, EC 5.3.2.6). Catalysed by 4-oxalocrotonate tautomerase: AVT04_09195.
Phosphoenolpyruvate <=> Oxaloacetate. Orthophosphate + Oxaloacetate <=> H2O + Phosphoenolpyruvate + CO2 (R00345, EC 4.1.1.31). Catalysed by phosphoenolpyruvate carboxylase: AVT04_01340.
2-Oxoglutarate <=> L-Glutamate. L-Glutamate + NADP+ + H2O <=> 2-Oxoglutarate + Ammonia + NADPH + H+ (R00248, EC 1.4.1.4). Catalysed by glutamate dehydrogenase (NADP+): AVT04_02735.
5'-Methylthioadenosine <=> 5-Methylthio-D-ribose. 5'-Methylthioadenosine + H2O <=> Adenine + 5-Methylthio-D-ribose (R01401, EC 3.2.2.9). Catalysed by adenosylhomocysteine nucleosidase: AVT04_02100.
L-Histidinol phosphate <=> L-Histidinol. L-Histidinol phosphate + H2O <=> L-Histidinol + Orthophosphate (R03013, EC 3.1.3.15). Catalysed by histidinol-phosphatase (PHP family): AVT04_08680.
D-Glycerate <=> 2-Phospho-D-glycerate. D-Glycerate + ATP <=> 2-Phospho-D-glycerate + ADP (R08572, EC 2.7.1.165). Catalysed by glycerate 2-kinase: AVT04_01755.
alpha-D-Glucose 6-phosphate <=> beta-D-Glucose 6-phosphate (R02739, EC 5.3.1.9). Catalysed by glucose-6-phosphate isomerase: pgi.
L-Glutamate <=> L-Glutamyl-tRNA(Glu). tRNA(Glu) + L-Glutamate + ATP <=> L-Glutamyl-tRNA(Glu) + Diphosphate + AMP (R05578, EC 6.1.1.24). Catalysed by nondiscriminating glutamyl-tRNA synthetase: AVT04_05995.
2-Phosphoglycolate <=> Glycolate. 2-Phosphoglycolate + H2O <=> Glycolate + Orthophosphate (R01334, EC 3.1.3.18). Catalysed by phosphoglycolate phosphatase: AVT04_00415.
Glycine <=> Ammonia. Glycine + Tetrahydrofolate + NAD+ <=> 5,10-Methylenetetrahydrofolate + Ammonia + CO2 + NADH + H+ (R01221, EC 1.4.1.27). Catalysed by dihydrolipoyl dehydrogenase: AVT04_09450.
5-Amino-6-(5'-phospho-D-ribitylamino)uracil <=> 5-Amino-6-(1-D-ribitylamino)uracil. 5-Amino-6-(5'-phospho-D-ribitylamino)uracil + H2O <=> 5-Amino-6-(1-D-ribitylamino)uracil + Orthophosphate (R07280, EC 3.1.3.104). Catalysed by 5-amino-6-(5-phospho-D-ribitylamino)uracil phosphatase: AVT04_03220.
Riboflavin <=> FMN. ATP + Riboflavin <=> ADP + FMN (R00549, EC 2.7.1.26). Catalysed by riboflavin kinase / FMN adenylyltransferase: AVT04_00200.
FMN <=> FAD. ATP + FMN <=> Diphosphate + FAD (R00161, EC 2.7.7.2). Catalysed by riboflavin kinase / FMN adenylyltransferase: AVT04_00200.
Adenylyl-[sulfur-carrier protein] <=> Thiocarboxy-[sulfur-carrier protein]. [Enzyme]-S-sulfanylcysteine + Adenylyl-[sulfur-carrier protein] + Reduced acceptor <=> AMP + Thiocarboxy-[sulfur-carrier protein] + [Enzyme]-cysteine + Acceptor (R07461, EC 2.8.1.4). Catalysed by tRNA uracil 4-sulfurtransferase: AVT04_02820.
Nicotinate D-ribonucleotide <=> Deamino-NAD+. ATP + Nicotinate D-ribonucleotide <=> Diphosphate + Deamino-NAD+ (R03005, EC 2.7.7.1, 2.7.7.18). Catalysed by nicotinate-nucleotide adenylyltransferase: nadD (AVT04_06915); HTH-type transcriptional regulator, transcriptional repressor of NAD biosynthesis genes: AVT04_02740.
Deamino-NAD+ <=> NAD+. ATP + Deamino-NAD+ + Ammonia <=> AMP + Diphosphate + NAD+ (R00189, EC 6.3.1.5). Catalysed by NAD+ synthase: AVT04_03685.
Oxaloacetate + Propanoyl-CoA <=> 2-Methylcitrate. 2-Methylcitrate + CoA <=> Propanoyl-CoA + Oxaloacetate + H2O (R00931, EC 2.3.3.5). Catalysed by 2-methylcitrate synthase: AVT04_08525.
(Z)-But-2-ene-1,2,3-tricarboxylate <=> (2S,3R)-3-Hydroxybutane-1,2,3-tricarboxylate. (2S,3R)-3-Hydroxybutane-1,2,3-tricarboxylate <=> (Z)-But-2-ene-1,2,3-tricarboxylate + H2O (R04425, EC 4.2.1.99). Catalysed by aconitate hydratase A / 2-methylisocitrate dehydratase: AVT04_08520.
L-Leucine <=> 4-Methyl-2-oxopentanoate. L-Leucine + 2-Oxoglutarate <=> 4-Methyl-2-oxopentanoate + L-Glutamate (R01090, EC 2.6.1.42). Catalysed by branched-chain amino acid aminotransferase: AVT04_01980.
Enzyme N6-(dihydrolipoyl)lysine <=> Enzyme N6-(lipoyl)lysine. Enzyme N6-(dihydrolipoyl)lysine + NAD+ <=> Enzyme N6-(lipoyl)lysine + NADH + H+ (R07618, EC 1.8.1.4). Catalysed by dihydrolipoyl dehydrogenase: AVT04_09450.
D-Fructose 6-phosphate <=> D-Mannose 6-phosphate. D-Mannose 6-phosphate <=> D-Fructose 6-phosphate (R00772, EC 5.3.1.8). Catalysed by mannose-6-phosphate isomerase: AVT04_06410.
Pyruvate <=> L-Alanine. L-Alanine + 2-Oxoglutarate <=> Pyruvate + L-Glutamate (R00258, EC 2.6.1.2). Catalysed by alanine-synthesizing transaminase: AVT04_06840.
Anthraniloyl-CoA <=> 2-Methylquinolin-4-ol. Anthraniloyl-CoA + 2 Malonyl-CoA <=> 2-Methylquinolin-4-ol + 3 CO2 + 3 CoA (R12049, EC 2.3.1.-). Catalysed by acyl carrier protein: AVT04_02930, AVT04_04760.
Indoleglycerol phosphate <=> Indole. Indoleglycerol phosphate <=> Indole + D-Glyceraldehyde 3-phosphate (R02340, EC 4.2.1.20). Catalysed by tryptophan synthase alpha chain: AVT04_07080; tryptophan synthase beta chain: AVT04_07075.
2-Dehydropantoate <=> (R)-Pantoate. (R)-Pantoate + NADP+ <=> 2-Dehydropantoate + NADPH + H+ (R02472, EC 1.1.1.169). Catalysed by 2-dehydropantoate 2-reductase: AVT04_04395.
Acetyl phosphate <=> Acetyl-CoA. Acetyl-CoA + Orthophosphate <=> CoA + Acetyl phosphate (R00230, EC 2.3.1.8). Catalysed by phosphate acetyltransferase: eutD (AVT04_07700).
5,10-Methylenetetrahydrofolate <=> 5-Methyltetrahydrofolate. 5-Methyltetrahydrofolate + NAD+ <=> 5,10-Methylenetetrahydrofolate + NADH + H+ (R07168, EC 1.5.1.54). Catalysed by methylenetetrahydrofolate reductase (NADH): AVT04_01075.
2-Oxo-3-hydroxy-4-phosphobutanoate <=> O-Phospho-4-hydroxy-L-threonine. O-Phospho-4-hydroxy-L-threonine + 2-Oxoglutarate <=> 2-Oxo-3-hydroxy-4-phosphobutanoate + L-Glutamate (R05085, EC 2.6.1.52). Catalysed by phosphoserine aminotransferase: AVT04_07360.
D-Glyceraldehyde 3-phosphate <=> 3-Phospho-D-glycerate. D-Glyceraldehyde 3-phosphate + NADP+ + H2O <=> 3-Phospho-D-glycerate + NADPH + H+ (R01058, EC 1.2.1.9). Catalysed by glyceraldehyde-3-phosphate dehydrogenase (NADP+): AVT04_08545.
Thiamin monophosphate <=> Thiamine. Thiamin monophosphate + H2O <=> Thiamine + Orthophosphate (R02135, EC 3.1.3.100). Catalysed by ribosome biogenesis GTPase / thiamine phosphate phosphatase: AVT04_06105.
Thiamine <=> Thiamin diphosphate. ATP + Thiamine <=> AMP + Thiamin diphosphate (R00619, EC 2.7.6.2). Catalysed by thiamine pyrophosphokinase: AVT04_06115.
L-Histidine <=> Urocanate. L-Histidine <=> Urocanate + Ammonia (R01168, EC 4.3.1.3). Catalysed by histidine ammonia-lyase: AVT04_08315.
Urocanate <=> 4-Imidazolone-5-propanoate. 4-Imidazolone-5-propanoate <=> Urocanate + H2O (R02914, EC 4.2.1.49). Catalysed by urocanate hydratase: AVT04_08305.
L-Threonine <=> 2-Oxobutanoate. L-Threonine <=> 2-Oxobutanoate + Ammonia (R00996, EC 4.3.1.19). Catalysed by threonine dehydratase: AVT04_04025.
7,8-Dihydroneopterin 3'-triphosphate <=> 6-Pyruvoyltetrahydropterin. 7,8-Dihydroneopterin 3'-triphosphate <=> 6-Pyruvoyltetrahydropterin + Triphosphate (R04286, EC 4.2.3.12). Catalysed by 6-pyruvoyltetrahydropterin/6-carboxytetrahydropterin synthase: AVT04_00905.
Ammonia <=> L-Glutamine. ATP + L-Glutamate + Ammonia <=> ADP + Orthophosphate + L-Glutamine (R00253, EC 6.3.1.2). Catalysed by glutamine synthetase: AVT04_06195.
O-Phospho-L-homoserine <=> L-Threonine. O-Phospho-L-homoserine + H2O <=> L-Threonine + Orthophosphate (R01466, EC 4.2.3.1). Catalysed by threonine synthase: AVT04_05690.
L-Serine <=> Pyruvate. L-Serine <=> Pyruvate + Ammonia (R00220, EC 4.3.1.17, 4.3.1.19). Catalysed by L-serine dehydratase: AVT04_08295, AVT04_08300; threonine dehydratase: AVT04_04025.
L-Glutamate + L-Cysteine <=> gamma-L-Glutamyl-L-cysteine. ATP + L-Glutamate + L-Cysteine <=> ADP + Orthophosphate + gamma-L-Glutamyl-L-cysteine (R00894, EC 6.3.2.2). Catalysed by glutamate---cysteine ligase / glutathione synthase: AVT04_07885.
Decaprenol phosphate + UDP-N-acetyl-D-glucosamine <=> GlcNAc-pyrophosphoryldecaprenol. UDP-N-acetyl-D-glucosamine + Decaprenol phosphate <=> UMP + GlcNAc-pyrophosphoryldecaprenol (R12075, EC 2.7.8.35). Catalysed by UDP-GlcNAc:undecaprenyl-phosphate/decaprenyl-phosphate GlcNAc-1-phosphate transferase: AVT04_03975.
1D-myo-Inositol 3-phosphate <=> myo-Inositol. 1D-myo-Inositol 3-phosphate + H2O <=> myo-Inositol + Orthophosphate (R01187, EC 3.1.3.25). Catalysed by myo-inositol-1(or 4)-monophosphatase: AVT04_00185.
Agmatine <=> Putrescine. Agmatine + H2O <=> Putrescine + Urea (R01157, EC 3.5.3.11). Catalysed by agmatinase: AVT04_00505.
Dihydrolipoylprotein <=> Lipoylprotein. Dihydrolipoylprotein + NAD+ <=> Lipoylprotein + NADH + H+ (R03815, EC 1.8.1.4). Catalysed by dihydrolipoyl dehydrogenase: AVT04_09450.
1-Acyl-sn-glycerol 3-phosphate <=> Phosphatidate. Phosphatidate + CoA <=> 1-Acyl-sn-glycerol 3-phosphate + Acyl-CoA (R02241, EC 2.3.1.51). Catalysed by 1-acyl-sn-glycerol-3-phosphate acyltransferase: AVT04_07200.
(S)-1-Pyrroline-5-carboxylate <=> L-Proline. L-Proline + NAD+ <=> (S)-1-Pyrroline-5-carboxylate + NADH + H+ (R01248, EC 1.5.1.2). Catalysed by pyrroline-5-carboxylate reductase: AVT04_05820.
Prephenate <=> 3-(4-Hydroxyphenyl)pyruvate. Prephenate + NAD+ <=> 3-(4-Hydroxyphenyl)pyruvate + CO2 + NADH + H+ (R01728, EC 1.3.1.12). Catalysed by prephenate dehydrogenase: AVT04_01710.
Phosphatidate <=> CDP-diacylglycerol. CTP + Phosphatidate <=> Diphosphate + CDP-diacylglycerol (R01799, EC 2.7.7.41). Catalysed by phosphatidate cytidylyltransferase: AVT04_03815.
L-Arogenate <=> L-Phenylalanine. L-Arogenate <=> L-Phenylalanine + H2O + CO2 (R00691, EC 4.2.1.51). Catalysed by prephenate dehydratase: AVT04_01685.
gamma-L-Glutamyl-L-cysteine <=> Glutathione. ATP + gamma-L-Glutamyl-L-cysteine + Glycine <=> ADP + Orthophosphate + Glutathione (R00497, EC 6.3.2.3). Catalysed by glutamate---cysteine ligase / glutathione synthase: AVT04_07885.
D-Ribose 5-phosphate <=> 5-Phospho-alpha-D-ribose 1-diphosphate. ATP + D-Ribose 5-phosphate <=> AMP + 5-Phospho-alpha-D-ribose 1-diphosphate (R01049, EC 2.7.6.1). Catalysed by ribose-phosphate pyrophosphokinase: AVT04_04790, AVT04_07675.
2-Oxoadipate <=> Glutaryl-CoA. 2-Oxoadipate + CoA + NAD+ <=> Glutaryl-CoA + CO2 + NADH + H+ (R01933, EC 1.2.1.-). Catalysed by dihydrolipoyl dehydrogenase: AVT04_09450.
Malonyl-[acyl-carrier protein] + Hexadecanoyl-[acp] <=> 3-Oxostearoyl-[acp]. Hexadecanoyl-[acp] + Malonyl-[acyl-carrier protein] <=> 3-Oxostearoyl-[acp] + Acyl-carrier protein + CO2 (R07762, EC 2.3.1.179). Catalysed by 3-oxoacyl-[acyl-carrier-protein] synthase II: AVT04_02910.
3-Oxostearoyl-[acp] <=> (3R)-3-Hydroxyoctadecanoyl-[acyl-carrier protein]. 3-Oxostearoyl-[acp] + NADPH + H+ <=> (3R)-3-Hydroxyoctadecanoyl-[acyl-carrier protein] + NADP+ (R07763, EC 1.1.1.100). Catalysed by 3-oxoacyl-[acyl-carrier protein] reductase: AVT04_02915.
(3R)-3-Hydroxyoctadecanoyl-[acyl-carrier protein] <=> (2E)-Octadecenoyl-[acp]. (3R)-3-Hydroxyoctadecanoyl-[acyl-carrier protein] <=> (2E)-Octadecenoyl-[acp] + H2O (R07764, EC 2.3.1.-, 4.2.1.-). Catalysed by 3-hydroxyacyl-[acyl-carrier-protein] dehydratase: AVT04_02900.
(2E)-Octadecenoyl-[acp] <=> Octadecanoyl-[acyl-carrier protein]. (2E)-Octadecenoyl-[acp] + NADH + H+ <=> Octadecanoyl-[acyl-carrier protein] + NAD+ (R07765, EC 1.3.1.9). Catalysed by enoyl-[acyl-carrier protein] reductase II: AVT04_02925.
Octanoic acid <=> [Lipoyl-carrier protein E2]-N6-octanoyl-L-lysine. ATP + Octanoic acid + Lipoyl-carrier protein E2 <=> [Lipoyl-carrier protein E2]-N6-octanoyl-L-lysine + AMP + Diphosphate (R12429, EC 6.3.1.20). Catalysed by lipoate---protein ligase: AVT04_00135.
CoA <=> Acyl-carrier protein. CoA + Apo-[acyl-carrier protein] <=> Adenosine 3',5'-bisphosphate + Acyl-carrier protein (R01625, EC 2.7.8.7). Catalysed by holo-[acyl-carrier protein] synthase: AVT04_06435.
Propanoyl-CoA <=> Propanoyl phosphate. Propanoyl-CoA + Orthophosphate <=> Propanoyl phosphate + CoA (R00921, EC 2.3.1.8). Catalysed by phosphate acetyltransferase: eutD.
L-Glutamate <=> L-Glutamine. L-Glutamine + H2O <=> L-Glutamate + Ammonia (R00256, EC 6.3.5.5). Catalysed by carbamoyl-phosphate synthase large subunit: AVT04_02285; carbamoyl-phosphate synthase small subunit: AVT04_02290.
2-Oxoglutaramate <=> 2-Oxoglutarate. 2-Oxoglutaramate + H2O <=> 2-Oxoglutarate + Ammonia (R00269, EC 3.5.1.3). Catalysed by omega-amidase: AVT04_02585.
L-Glutamate <=> D-Glutamate (R00260, EC 5.1.1.3). Catalysed by glutamate racemase: AVT04_03540.
Pyridoxine <=> Pyridoxine phosphate. ATP + Pyridoxine <=> ADP + Pyridoxine phosphate (R01909, EC 2.7.1.35). Catalysed by pyridoxine kinase: AVT04_04255, AVT04_08445.
Acetyl phosphate <=> Acetate. Acetyl phosphate + H2O <=> Acetate + Orthophosphate (R00317, EC 3.6.1.7). Catalysed by acylphosphatase: AVT04_03585.
Pyruvate <=> Acetyl-CoA. Pyruvate + CoA + NAD+ <=> Acetyl-CoA + CO2 + NADH + H+ (R00209, EC 1.2.1.104). Catalysed by pyruvate dehydrogenase E1 component subunit alpha: AVT04_09435; pyruvate dehydrogenase E1 component subunit beta: AVT04_09440; dihydrolipoyl dehydrogenase: AVT04_09450; pyruvate dehydrogenase E2 component (dihydrolipoyllysine-residue acetyltransferase): AVT04_09445.
Pyruvate <=> Acetyl-CoA. Acetyl-CoA + Formate <=> CoA + Pyruvate (R00212, EC 2.3.1.54). Catalysed by formate C-acetyltransferase: AVT04_06735.
Pyruvate <=> (S)-Lactate. (S)-Lactate + NAD+ <=> Pyruvate + NADH + H+ (R00703, EC 1.1.1.27). Catalysed by L-lactate dehydrogenase: AVT04_01700, AVT04_08465.
Pyruvate <=> L-Cysteine. L-Cysteine + H2O <=> Hydrogen sulfide + Pyruvate + Ammonia (R00782, EC 4.4.1.13). Catalysed by cysteine-S-conjugate beta-lyase: AVT04_00820; cysteine-S-conjugate beta-lyase: AVT04_03130.
L-Cystine <=> Thiocysteine. L-Cystine + H2O <=> Pyruvate + Ammonia + Thiocysteine (R02408, EC 4.4.1.13). Catalysed by cysteine-S-conjugate beta-lyase: AVT04_00820; cysteine-S-conjugate beta-lyase: AVT04_03130.
D-Alanine <=> D-Alanyl-D-alanine. ATP + 2 D-Alanine <=> ADP + Orthophosphate + D-Alanyl-D-alanine (R01150, EC 6.3.2.4). Catalysed by D-alanine-D-alanine ligase: AVT04_07100.
D-Alanine <=> O-D-Alanyl-poly(ribitol phosphate). ATP + D-Alanine + Poly(ribitol phosphate) <=> AMP + Diphosphate + O-D-Alanyl-poly(ribitol phosphate) (R02718, EC 6.1.1.13). Catalysed by D-alanine--poly(phosphoribitol) ligase subunit 1: AVT04_01140; D-alanine--poly(phosphoribitol) ligase subunit 2: AVT04_01130.
L-Cysteine + [Enzyme]-cysteine <=> [Enzyme]-S-sulfanylcysteine. [Enzyme]-cysteine + L-Cysteine <=> [Enzyme]-S-sulfanylcysteine + L-Alanine (R07460, EC 2.8.1.7). Catalysed by cysteine desulfurase: AVT04_02825, AVT04_07670.
Phosphoenolpyruvate <=> Pyruvate. Nucleoside triphosphate + Pyruvate <=> NDP + Phosphoenolpyruvate (R02320, EC 2.7.1.40). Catalysed by pyruvate kinase: AVT04_08865.
2-Oxoglutarate <=> Succinyl-CoA. 2-Oxoglutarate + CoA + NAD+ <=> Succinyl-CoA + CO2 + NADH + H+ (R08549, EC 1.2.1.105). Catalysed by dihydrolipoyl dehydrogenase: AVT04_09450.
GTP <=> Guanosine 3'-diphosphate 5'-triphosphate. ATP + GTP <=> AMP + Guanosine 3'-diphosphate 5'-triphosphate (R00429, EC 2.7.6.5). Catalysed by GTP diphosphokinase / guanosine-3',5'-bis(diphosphate) 3'-diphosphatase: AVT04_04050; GTP pyrophosphokinase: AVT04_07685.
Guanosine 3',5'-bis(diphosphate) <=> GDP. Guanosine 3',5'-bis(diphosphate) + H2O <=> GDP + Diphosphate (R00336, EC 3.1.7.2). Catalysed by GTP diphosphokinase / guanosine-3',5'-bis(diphosphate) 3'-diphosphatase: AVT04_04050.
GDP <=> GTP. GTP + Pyruvate <=> GDP + Phosphoenolpyruvate (R00430, EC 2.7.1.40). Catalysed by pyruvate kinase: AVT04_08865.
Guanine <=> GMP. GMP + Diphosphate <=> Guanine + 5-Phospho-alpha-D-ribose 1-diphosphate (R01229, EC 2.4.2.8). Catalysed by hypoxanthine phosphoribosyltransferase: AVT04_04940.
Xanthine <=> Xanthosine 5'-phosphate. Xanthosine 5'-phosphate + Diphosphate <=> Xanthine + 5-Phospho-alpha-D-ribose 1-diphosphate (R02142, EC 2.4.2.8). Catalysed by hypoxanthine phosphoribosyltransferase: AVT04_04940.
Xanthosine 5'-phosphate <=> Xanthosine. Xanthosine 5'-phosphate + H2O <=> Xanthosine + Orthophosphate (R02719, EC 3.1.3.5). Catalysed by 5'-nucleotidase / UDP-sugar diphosphatase: AVT04_00265.
Xanthosine <=> Xanthine. Xanthosine + Orthophosphate <=> Xanthine + alpha-D-Ribose 1-phosphate (R02297, EC 2.4.2.1). Catalysed by purine-nucleoside phosphorylase: AVT04_09230; purine-nucleoside phosphorylase: AVT04_09245.
dGTP <=> dGMP. dGTP + H2O <=> dGMP + Diphosphate (R01855, EC 3.6.1.-). Catalysed by XTP/dITP diphosphohydrolase: AVT04_03535.
Deoxyguanosine <=> dGMP. dGMP + H2O <=> Deoxyguanosine + Orthophosphate (R01968, EC 3.1.3.5). Catalysed by 5'-nucleotidase / UDP-sugar diphosphatase: AVT04_00265.
Deoxyguanosine <=> Guanine. Deoxyguanosine + Orthophosphate <=> Guanine + 2-Deoxy-D-ribose 1-phosphate (R01969, EC 2.4.2.1). Catalysed by purine-nucleoside phosphorylase: AVT04_09230; purine-nucleoside phosphorylase: AVT04_09245.
GTP <=> dGTP. GTP + Formate <=> dGTP + CO2 + H2O (R11633, EC 1.1.98.6). Catalysed by ribonucleoside-triphosphate reductase (formate): AVT04_05290.
Dihydrofolate <=> Folate. Dihydrofolate + NAD+ <=> Folate + NADH + H+ (R02235, EC 1.5.1.3). Catalysed by dihydrofolate reductase: AVT04_02030.
Folate <=> Tetrahydrofolate. Tetrahydrofolate + 2 NAD+ <=> Folate + 2 NADH + 2 H+ (R00937, EC 1.5.1.3). Catalysed by dihydrofolate reductase: AVT04_02030.
Folinic acid <=> 5,10-Methenyltetrahydrofolate. ATP + Folinic acid + H+ <=> ADP + Orthophosphate + 5,10-Methenyltetrahydrofolate (R02301, EC 6.3.3.2). Catalysed by 5-formyltetrahydrofolate cyclo-ligase: AVT04_05900.
Tetrahydrofolate <=> 10-Formyltetrahydrofolate. L-Methionyl-tRNA + 10-Formyltetrahydrofolate <=> Tetrahydrofolate + N-Formylmethionyl-tRNA (R03940, EC 2.1.2.9). Catalysed by methionyl-tRNA formyltransferase: AVT04_07810.
Tetrahydrofolate <=> 5,10-Methenyltetrahydrofolate. 5'-Phosphoribosylglycinamide + 5,10-Methenyltetrahydrofolate + H2O <=> 5'-Phosphoribosyl-N-formylglycinamide + Tetrahydrofolate (R04326, EC 2.1.2.2). Catalysed by phosphoribosylglycinamide formyltransferase 1: AVT04_04735.
Folate <=> Tetrahydrofolate. Tetrahydrofolate + 2 NADP+ <=> Folate + 2 NADPH + 2 H+ (R00940, EC 1.5.1.3). Catalysed by dihydrofolate reductase: AVT04_02030.
Dihydrofolate <=> Folate. Dihydrofolate + NADP+ <=> Folate + NADPH + H+ (R02236, EC 1.5.1.3). Catalysed by dihydrofolate reductase: AVT04_02030.
L-Methionine <=> Methanethiol. O-Acetyl-L-homoserine + Methanethiol <=> L-Methionine + Acetate (R00651, EC 2.5.1.49). Catalysed by O-acetylhomoserine (thiol)-lyase: AVT04_00235.
Thiosulfate <=> Sulfite. Thiosulfate + Cyanide ion <=> Sulfite + Thiocyanate (R01931, EC 2.8.1.1). Catalysed by thiosulfate sulfurtransferase: AVT04_00560.
P1,P4-Bis(5'-adenosyl)tetraphosphate <=> ADP. P1,P4-Bis(5'-adenosyl)tetraphosphate + H2O <=> 2 ADP (R00125, EC 3.6.1.41). Catalysed by bis(5'-nucleosyl)-tetraphosphatase (symmetrical): AVT04_06920.
Adenosine <=> Adenine. Adenosine + Orthophosphate <=> Adenine + alpha-D-Ribose 1-phosphate (R01561, EC 2.4.2.1). Catalysed by purine-nucleoside phosphorylase: AVT04_09230; purine-nucleoside phosphorylase: AVT04_09245.
AMP <=> Adenine. AMP + Diphosphate <=> Adenine + 5-Phospho-alpha-D-ribose 1-diphosphate (R00190, EC 2.4.2.7). Catalysed by adenine phosphoribosyltransferase: AVT04_08725.
dATP <=> dADP. dATP + Pyruvate <=> dADP + Phosphoenolpyruvate (R01138, EC 2.7.1.40). Catalysed by pyruvate kinase: AVT04_08865.
dADP <=> dAMP. ATP + dAMP <=> ADP + dADP (R01547, EC 2.7.4.3). Catalysed by adenylate kinase: AVT04_05540.
dAMP <=> Deoxyadenosine. dAMP + H2O <=> Deoxyadenosine + Orthophosphate (R02088, EC 3.1.3.5). Catalysed by 5'-nucleotidase / UDP-sugar diphosphatase: AVT04_00265.
Deoxyadenosine <=> Deoxyinosine. Deoxyadenosine + H2O <=> Deoxyinosine + Ammonia (R02556, EC 3.5.4.4). Catalysed by adenosine deaminase: AVT04_01195.
Deoxyadenosine <=> Adenine. Deoxyadenosine + Orthophosphate <=> Adenine + 2-Deoxy-D-ribose 1-phosphate (R02557, EC 2.4.2.1). Catalysed by purine-nucleoside phosphorylase: AVT04_09230; purine-nucleoside phosphorylase: AVT04_09245.
ATP <=> dATP. ATP + Formate <=> dATP + CO2 + H2O (R11634, EC 1.1.98.6). Catalysed by ribonucleoside-triphosphate reductase (formate): AVT04_05290.
L-Methionine <=> L-Methionine S-oxide. L-Methionine + Thioredoxin disulfide + H2O <=> L-Methionine S-oxide + Thioredoxin (R02025, EC 1.8.4.14). Catalysed by L-methionine (R)-S-oxide reductase: AVT04_08975.
1-(5'-Phosphoribosyl)-5-amino-4-imidazolecarboxamide <=> 5-Amino-4-imidazolecarboxyamide. 1-(5'-Phosphoribosyl)-5-amino-4-imidazolecarboxamide + Diphosphate <=> 5-Amino-4-imidazolecarboxyamide + 5-Phospho-alpha-D-ribose 1-diphosphate (R04378, EC 2.4.2.7). Catalysed by adenine phosphoribosyltransferase: AVT04_08725.
Hypoxanthine <=> Deoxyinosine. Deoxyinosine + Orthophosphate <=> Hypoxanthine + 2-Deoxy-D-ribose 1-phosphate (R02748, EC 2.4.2.1). Catalysed by purine-nucleoside phosphorylase: AVT04_09230; purine-nucleoside phosphorylase: AVT04_09245.
IMP <=> Hypoxanthine. IMP + Diphosphate <=> Hypoxanthine + 5-Phospho-alpha-D-ribose 1-diphosphate (R01132, EC 2.4.2.8). Catalysed by hypoxanthine phosphoribosyltransferase: AVT04_04940.
Dimethylallyl diphosphate <=> tRNA containing 6-isopentenyladenosine. Dimethylallyl diphosphate + tRNA adenine <=> Diphosphate + tRNA containing 6-isopentenyladenosine (R01122, EC 2.5.1.75). Catalysed by tRNA dimethylallyltransferase: AVT04_08970.
3-Methyl-2-oxobutanoic acid <=> L-Valine. L-Valine + Pyruvate <=> 3-Methyl-2-oxobutanoic acid + L-Alanine (R01215, EC 2.6.1.66). Catalysed by alanine-synthesizing transaminase: AVT04_06840.
2-Oxobutanoate <=> Propanoyl-CoA. 2-Oxobutanoate + CoA <=> Propanoyl-CoA + Formate (R06987, EC 2.3.1.54). Catalysed by formate C-acetyltransferase: AVT04_06735.
D-Fructose <=> D-Fructose 6-phosphate. ATP + D-Fructose <=> ADP + D-Fructose 6-phosphate (R00760, EC 2.7.1.4). Catalysed by fructokinase: AVT04_06405.
D-Fructose 1-phosphate <=> Glycerone phosphate. D-Fructose 1-phosphate <=> Glycerone phosphate + D-Glyceraldehyde (R02568, EC 4.1.2.13). Catalysed by fructose-bisphosphate aldolase, class II: AVT04_05600.
D-Fructose 1-phosphate <=> D-Fructose 1,6-bisphosphate. ATP + D-Fructose 1-phosphate <=> ADP + D-Fructose 1,6-bisphosphate (R13203, EC 2.7.1.56). Catalysed by 1-phosphofructokinase: AVT04_02850.
D-Mannose <=> D-Mannose 6-phosphate. Protein N(pi)-phospho-L-histidine + D-Mannose <=> Protein histidine + D-Mannose 6-phosphate (R02630, EC 2.7.1.191). Catalysed by mannose PTS system EIIAB component: AVT04_03230; mannose PTS system EIIC component: AVT04_03235; mannose PTS system EIID component: AVT04_03240.
alpha-D-Glucose <=> beta-D-Glucose (R01602, EC 5.1.3.3). Catalysed by aldose 1-epimerase: AVT04_07940.
beta-D-Glucose <=> beta-D-Glucose 6-phosphate. ATP + beta-D-Glucose <=> ADP + beta-D-Glucose 6-phosphate (R01600, EC 2.7.1.2). Catalysed by glucokinase: AVT04_01300.
alpha-D-Glucose 6-phosphate <=> alpha-D-Glucose. Protein N(pi)-phospho-L-histidine + D-Glucose <=> Protein histidine + alpha-D-Glucose 6-phosphate (R02738, EC 2.7.1.199). Catalysed by sugar PTS system EIIA component: AVT04_03845.
CMP <=> Cytidine. CMP + H2O <=> Cytidine + Orthophosphate (R00511, EC 3.1.3.5, 3.1.3.-). Catalysed by 5'-nucleotidase / UDP-sugar diphosphatase: AVT04_00265; pyrimidine 5'-nucleotidase: AVT04_08345.
CMP <=> Cytidine. ATP + Cytidine <=> ADP + CMP (R00513, EC 2.7.1.48). Catalysed by uridine kinase: AVT04_08555.
CMP <=> Cytidine. UTP + Cytidine <=> UDP + CMP (R00516). Catalysed by uridine kinase: AVT04_08555.
CMP <=> Cytidine. GTP + Cytidine <=> GDP + CMP (R00517, EC 2.7.1.48). Catalysed by uridine kinase: AVT04_08555.
CMP <=> Cytidine. dATP + Cytidine <=> dADP + CMP (R01548). Catalysed by uridine kinase: AVT04_08555.
CMP <=> Cytidine. dGTP + Cytidine <=> dGDP + CMP (R02091). Catalysed by uridine kinase: AVT04_08555.
CMP <=> Cytidine. dCTP + Cytidine <=> dCDP + CMP (R02371). Catalysed by uridine kinase: AVT04_08555.
CMP <=> Cytidine. dUTP + Cytidine <=> dUDP + CMP (R02372). Catalysed by uridine kinase: AVT04_08555.
CDP <=> CMP. ATP + CMP <=> ADP + CDP (R00512, EC 2.7.4.25). Catalysed by CMP/dCMP kinase: AVT04_09160.
dUDP <=> dUMP. ATP + dUMP <=> ADP + dUDP (R02098, EC 2.7.4.9). Catalysed by dTMP kinase: AVT04_02455.
dUMP <=> dCMP. dCMP + H2O <=> dUMP + Ammonia (R01663, EC 3.5.4.12). Catalysed by dCMP deaminase: AVT04_06370.
dUTP <=> UTP. UTP + Formate <=> dUTP + CO2 + H2O (R11635, EC 1.1.98.6). Catalysed by ribonucleoside-triphosphate reductase (formate): AVT04_05290.
CTP <=> dCTP. CTP + Formate <=> dCTP + CO2 + H2O (R11636, EC 1.1.98.6). Catalysed by ribonucleoside-triphosphate reductase (formate): AVT04_05290.
L-Serine <=> Dehydroalanine. L-Serine <=> Dehydroalanine + H2O (R00590, EC 4.3.1.17). Catalysed by L-serine dehydratase: AVT04_08295, AVT04_08300.
L-Serine <=> 5,10-Methylenetetrahydromethanopterin. L-Serine + 5,6,7,8-Tetrahydromethanopterin <=> 5,10-Methylenetetrahydromethanopterin + Glycine + H2O (R09099, EC 2.1.2.1). Catalysed by glycine hydroxymethyltransferase: glyA.
Hydroxyproline <=> L-1-Pyrroline-3-hydroxy-5-carboxylate. Hydroxyproline + NAD+ <=> L-1-Pyrroline-3-hydroxy-5-carboxylate + NADH + H+ (R03291, EC 1.5.1.2). Catalysed by pyrroline-5-carboxylate reductase: AVT04_05820.
Hydroxyproline <=> L-1-Pyrroline-3-hydroxy-5-carboxylate. Hydroxyproline + NADP+ <=> L-1-Pyrroline-3-hydroxy-5-carboxylate + NADPH + H+ (R03293, EC 1.5.1.2). Catalysed by pyrroline-5-carboxylate reductase: AVT04_05820.
alpha-D-Ribose 1-phosphate <=> D-Ribose 5-phosphate (R01057, EC 5.4.2.2, 5.4.2.7). Catalysed by phosphoglucomutase: AVT04_01070; phosphopentomutase: AVT04_09220.
UMP <=> Uridine. UMP + H2O <=> Uridine + Orthophosphate (R00963, EC 3.1.3.5, 3.1.3.-). Catalysed by 5'-nucleotidase / UDP-sugar diphosphatase: AVT04_00265; pyrimidine 5'-nucleotidase: AVT04_08345.
UMP <=> Uracil. UMP + Diphosphate <=> Uracil + 5-Phospho-alpha-D-ribose 1-diphosphate (R00966, EC 2.4.2.9). Catalysed by uracil phosphoribosyltransferase: AVT04_03120; pyrimidine operon attenuation protein / uracil phosphoribosyltransferase: AVT04_02305.
UMP <=> Uridine. UTP + Uridine <=> UDP + UMP (R00967). Catalysed by uridine kinase: AVT04_08555.
UMP <=> Uridine. GTP + Uridine <=> GDP + UMP (R00968, EC 2.7.1.48). Catalysed by uridine kinase: AVT04_08555.
UMP <=> Uridine. ITP + Uridine <=> IDP + UMP (R00970). Catalysed by uridine kinase: AVT04_08555.
UMP <=> Uridine. dGTP + Uridine <=> dGDP + UMP (R01880). Catalysed by uridine kinase: AVT04_08555.
UMP <=> Uridine. dTTP + Uridine <=> dTDP + UMP (R02097). Catalysed by uridine kinase: AVT04_08555.
UMP <=> Uridine. dCTP + Uridine <=> dCDP + UMP (R02327). Catalysed by uridine kinase: AVT04_08555.
UMP <=> Uridine. dUTP + Uridine <=> dUDP + UMP (R02332). Catalysed by uridine kinase: AVT04_08555.
Thiamin diphosphate <=> Thiamin monophosphate. Thiamin diphosphate + H2O <=> Thiamin monophosphate + Orthophosphate (R00615, EC 3.6.1.-). Catalysed by ribosome biogenesis GTPase / thiamine phosphate phosphatase: AVT04_06105.
Thiamin diphosphate <=> Thiamin triphosphate. Thiamin diphosphate + ADP <=> Thiamin triphosphate + AMP (R11319, EC 2.7.4.3). Catalysed by adenylate kinase: AVT04_05540.
Inositol 1-phosphate <=> myo-Inositol. Inositol 1-phosphate + H2O <=> myo-Inositol + Orthophosphate (R01185, EC 3.1.3.25). Catalysed by myo-inositol-1(or 4)-monophosphatase: AVT04_00185.
L-Homocysteine <=> L-Methionine. S-Methyl-L-methionine + L-Homocysteine <=> 2 L-Methionine (R11063, EC 2.1.1.10). Catalysed by homocysteine S-methyltransferase: mmuM (AVT04_02010).
UDP-N-acetylmuramoyl-L-alanyl-gamma-D-glutamyl-meso-2,6-diaminopimelate <=> UDP-N-acetylmuramoyl-L-alanyl-D-glutamyl-6-carboxy-L-lysyl-D-alanyl-D-alanine. ATP + UDP-N-acetylmuramoyl-L-alanyl-gamma-D-glutamyl-meso-2,6-diaminopimelate + D-Alanyl-D-alanine <=> ADP + Orthophosphate + UDP-N-acetylmuramoyl-L-alanyl-D-glutamyl-6-carboxy-L-lysyl-D-alanyl-D-alanine (R04617, EC 6.3.2.10). Catalysed by UDP-N-acetylmuramoyl-tripeptide--D-alanyl-D-alanine ligase: AVT04_07135.

This pathway is Metabolic pathways - Streptococcus thermophilus S9.
KEGG pathway sths01100
